EMBL GEMs Variovorax paradoxus EPS: Glutamate metabolism
Organism: Variovorax paradoxus EPS
6 reactions and 8 genes.
The model file names no subsystems; reactions are grouped by the subsystem or pathway that their identifiers have in BiGG, VMH, KEGG or MetaCyc, so a group may be only a fragment of its pathway.

reaction | equation | compartment | EC | gene rule | PMID
Glutaminase | L-Glutamine + H2O → L-Glutamate + Ammonium | periplasm | 6.3.5.5 | WP_013541703.1 | -
Glutamine synthetase | ATP + L-Glutamate + Ammonium → ADP + L-Glutamine + H+ + Phosphate | cytosol | 6.3.1.2 | WP_013538633.1 or WP_013540245.1 | -
Glutaminase | L-Glutamine + H2O → L-Glutamate + Ammonium | cytosol | 6.3.5.5 | WP_013543755.1 or WP_041943132.1 | -
Glutamate dehydrogenase  NAD | L-Glutamate + H2O + NAD+ → 2-Oxoglutarate + H+ + NADH + Ammonium | cytosol | 1.4.1.4 | WP_013543826.1 | -
Glutamate dehydrogenase (NADP) | L-Glutamate + H2O + NADP+ ⇌ 2-Oxoglutarate + H+ + NADPH + Ammonium | cytosol | 1.4.1.4 | WP_013543826.1 | -
Glutamate synthase (NADPH) | 2-Oxoglutarate + L-Glutamine + H+ + NADPH → 2 L-Glutamate + NADP+ | cytosol | 1.4.1.13 | WP_013539699.1 and WP_013539700.1 | -

Genes: WP_013538633.1, WP_013540245.1, WP_013543826.1, WP_013543755.1, WP_041943132.1, WP_013541703.1, WP_013539699.1, WP_013539700.1